Cardiolipin Biosynthesis CL(13:0/i-14:0/i-15:0/i-21:0) (SMP0272035)

Organism: Mus musculus
Category: Metabolite Pathway / Metabolic

Summary
Cardiolipin (CL) is an important component of the inner mitochondrial membrane where it constitutes about 20% of the total lipid composition. It is essential for the optimal function of numerous enzymes that are involved in mitochondrial energy metabolism (Wikipedia). Cardiolipin biosynthesis occurs mainly in the mitochondria, but there also exists an alternative synthesis route for CDP-diacylglycerol that takes place in the endoplasmic reticulum. This second route may supplement this pathway. All membrane-localized enzymes are coloured dark green in the image. First, dihydroxyacetone phosphate (or glycerone phosphate) from glycolysis is used by the cytosolic enzyme glycerol-3-phosphate dehydrogenase [NAD(+)] to synthesize sn-glycerol 3-phosphate. Second, the mitochondrial outer membrane enzyme glycerol-3-phosphate acyltransferase esterifies an acyl-group to the sn-1 position of sn-glycerol 3-phosphate to form 1-acyl-sn-glycerol 3-phosphate (lysophosphatidic acid or LPA). Third, the enzyme 1-acyl-sn-glycerol-3-phosphate acyltransferase converts LPA into phosphatidic acid (PA or 1,2-diacyl-sn-glycerol 3-phosphate) by esterifying an acyl-group to the sn-2 position of the glycerol backbone. PA is then transferred to the inner mitochondrial membrane to continue cardiolipin synthesis. Fourth, magnesium-dependent phosphatidate cytidylyltransferase catalyzes the conversion of PA into CDP-diacylglycerol. Fifth, CDP-diacylglycerol--glycerol-3-phosphate 3-phosphatidyltransferase synthesizes phosphatidylglycerophosphate (PGP). Sixth, phosphatidylglycerophosphatase and protein-tyrosine phosphatase dephosphorylates PGP to form phosphatidylglycerol (PG). Last, cardiolipin synthase catalyzes the synthesis of cardiolipin by transferring a phosphatidyl group from a second CDP-diacylglycerol to PG. It requires a divalent metal cation cofactor.

References
PMID 3027100, PMID 3755721, PMID 3015943, PMID 1721057, PMID 16682971, PMID 16141072